One subsystem of AAA027J17Balanced (celawson87/reverseEcology), a genome-scale metabolic model of an organism or community that the file does not name: 3 reactions and 1 gene.

1. fumarate reductase, EC 1.3.99.1
   Fumarate + Menaquinol 8 ⇌ Succinate + Menaquinone 8  (cytoplasm)
   Genes: kb|g.236159.CDS.963 and unknown gene

2. fumarate reductase, EC 1.3.99.1
   Fumarate + 2-Demethylmenaquinol 8 ⇌ Succinate + 2-Demethylmenaquinone 8  (cytoplasm)
   Genes: kb|g.236159.CDS.963 and unknown gene

3. succinate dehydrogenase (irreversible), EC 1.3.99.1
   Succinate + Ubiquinone-8 ⇌ Fumarate + Ubiquinol-8  (cytoplasm)
   Genes: kb|g.236159.CDS.963 and unknown gene

Subsystem: YgfZ|TCA Cycle|Succinate dehydrogenase|Serine-glyoxylate cycle